AGORA2 Salmonella enterica subsp enterica serovar Agona str 12 A 06: Heme synthesis
Organism: Salmonella enterica subsp enterica serovar Agona str 12 A 06
9 reactions and 11 genes.

1. Ferrochelatase, Cytosol (FCLTc)
   Fe2+ + Protoporphyrin → 2 H+ + Protoheme  (cytosol)
   Genes: SA12_RS02360

2. Heme O synthase (HEMEOS), EC 2.5.1.-
   Farnesyl diphosphate + H2O + Protoheme → Heme O + Diphosphate  (cytosol)
   Genes: SA12_RS02115

3. glutamate-1-semialdehyde aminotransferase (G1SAT), EC 5.4.3.8
   L-Glutamate 1-semialdehyde ⇌ 5-Amino-4-oxopentanoate  (cytosol)
   Genes: SA12_RS21485

4. Porphobilinogen Synthase (PPBNGS), EC 4.2.1.24
   2 5-Amino-4-oxopentanoate → 2 H2O + H+ + Porphobilinogen  (cytosol)
   Genes: SA12_RS01780

5. Hydroxymethylbilane Synthase (HMBS), EC 2.5.1.61, 4.3.1.8
   H2O + 4 Porphobilinogen → Hydroxymethylbilane + 4 Ammonium  (cytosol)
   Genes: SA12_RS19955

6. Uroporphyrinogen-Iii Synthase (UPP3S), EC 4.2.1.75
   Hydroxymethylbilane → H2O + Uroporphyrinogen III  (cytosol)
   Genes: (SA12_RS19960 or WP_000025495.1) or (SA12_RS01770 or WP_000107078.1)

7. Uroporphyrinogen Decarboxylase (Uroporphyrinogen Iii) (UPPDC1), EC 4.1.1.37
   4 H+ + Uroporphyrinogen III → 4 CO2 + Coproporphyrinogen III  (cytosol)
   Genes: SA12_RS22895

8. Coproporphyrinogen Oxidase (O2 Required) (CPPPGO), EC 1.3.3.3
   Coproporphyrinogen III + 2 H+ + O2 → 2 CO2 + 2 H2O + Protoporphyrinogen IX  (cytosol)
   Genes: SA12_RS09320

9. uroporphyrinogen decarboxylase (uroporphyrinogen I) (UPPDC2b), EC 4.1.1.37
   UroporphyrinogenI + 4 H+ → 4 CO2 + Coproporphyrinogen I  (cytosol)
   Genes: SA12_RS22895

Genes: SA12_RS09320, SA12_RS02360, SA12_RS21485, SA12_RS02115, SA12_RS19955, SA12_RS01780, SA12_RS19960, WP_000025495.1, SA12_RS01770, WP_000107078.1, SA12_RS22895